Pathway: Nucleotide metabolism - Corynebacterium durum
KEGG pathway cdur01232
Organism: Corynebacterium durum (Prokaryotes > Bacteria > Actinomycetota > Corynebacterium)
Projected from a reference pathway through KEGG orthologs, so not all of it need apply to this organism.
Class: Pathway map

## Deoxyribonucleotide biosynthesis, ADP/GDP/CDP/UDP => dATP/dGTP/dCTP/dUTP (module M00053, complete in this genome)
(1) ADP => dADP. dADP + Thioredoxin disulfide + H2O <=> Thioredoxin + ADP (R02017, EC 1.17.4.1). Catalysed by ribonucleoside-diphosphate reductase alpha chain: nrdE2 (CDUR_10940); ribonucleoside-diphosphate reductase beta chain: nrdF2 (CDUR_10915).
(2) dADP <=> dATP. ATP + dADP <=> ADP + dATP (R01137, EC 2.7.4.6). Catalysed by nucleoside-diphosphate kinase: ndk (CDUR_10280).
(3) New starting compound: GDP => dGDP. dGDP + Thioredoxin disulfide + H2O <=> GDP + Thioredoxin (R02019, EC 1.17.4.1). Catalysed by ribonucleoside-diphosphate reductase alpha chain: nrdE2; ribonucleoside-diphosphate reductase beta chain: nrdF2.
(4) dGDP <=> dGTP. ATP + dGDP <=> ADP + dGTP (R01857, EC 2.7.4.6). Catalysed by nucleoside-diphosphate kinase: ndk.
(5) New starting compound: CDP => dCDP. dCDP + Thioredoxin disulfide + H2O <=> Thioredoxin + CDP (R02024, EC 1.17.4.1). Catalysed by ribonucleoside-diphosphate reductase alpha chain: nrdE2; ribonucleoside-diphosphate reductase beta chain: nrdF2.
(6) dCDP <=> dCTP. ATP + dCDP <=> ADP + dCTP (R02326, EC 2.7.4.6). Catalysed by nucleoside-diphosphate kinase: ndk.
(7) New starting compound: UDP <=> dUDP. dUDP + Thioredoxin disulfide + H2O <=> Thioredoxin + UDP (R02018, EC 1.17.4.1). Catalysed by ribonucleoside-diphosphate reductase alpha chain: nrdE2; ribonucleoside-diphosphate reductase beta chain: nrdF2.
(8) dUDP <=> dUTP. ATP + dUDP <=> ADP + dUTP (R02331, EC 2.7.4.6). Catalysed by nucleoside-diphosphate kinase: ndk.

## Pyrimidine deoxyribonucleotide biosynthesis, UDP => dTTP (module M00938, complete in this genome)
(1) UDP <=> dUDP. Reaction R02018 (nrdE2, nrdF2), as in step 7 of module M00053.
(2) dUDP <=> dUTP. Reaction R02331 (ndk), as in step 8 of module M00053.
(3) dUTP => dUMP. dUTP + H2O <=> dUMP + Diphosphate (R02100, EC 3.6.1.23). Catalysed by dUTP diphosphatase: dut (CDUR_07515).
(4) dUMP => dTMP. dUMP + 5,10-Methylenetetrahydrofolate <=> Dihydrofolate + dTMP (R02101, EC 2.1.1.45). Catalysed by thymidylate synthase: thyA (CDUR_03850). Alternatively: 5,10-Methylenetetrahydrofolate + dUMP + NADPH + H+ <=> Tetrahydrofolate + dTMP + NADP+ (R06613, EC 2.1.1.148). Catalysed by thymidylate synthase (FAD): thyX (CDUR_07865).
(5) dTMP => dTDP. ATP + dTMP <=> ADP + dTDP (R02094, EC 2.7.4.9). Catalysed by dTMP kinase: tmk (CDUR_03045).
(6) dTDP <=> dTTP. ATP + dTDP <=> ADP + dTTP (R02093, EC 2.7.4.6). Catalysed by nucleoside-diphosphate kinase: ndk.

## Guanine ribonucleotide biosynthesis, IMP => GDP,GTP (module M00050, complete in this genome)
(1) IMP => Xanthosine 5'-phosphate. IMP + NAD+ + H2O <=> Xanthosine 5'-phosphate + NADH + H+ (R01130, EC 1.1.1.205). Catalysed by IMP dehydrogenase: guaB (CDUR_02155), CDUR_02160.
(2) Xanthosine 5'-phosphate => GMP. ATP + Xanthosine 5'-phosphate + Ammonia <=> AMP + Diphosphate + GMP (R01230, EC 6.3.5.2). Catalysed by GMP synthase (glutamine-hydrolysing): guaA1 (CDUR_02420), CDUR_06450, guaA2 (CDUR_06455). Alternatively: ATP + Xanthosine 5'-phosphate + L-Glutamine + H2O <=> AMP + Diphosphate + GMP + L-Glutamate (R01231, EC 6.3.5.2). Catalysed by GMP synthase (glutamine-hydrolysing): guaA1, CDUR_06450, guaA2.
(3) GMP <=> GDP. ATP + GMP <=> ADP + GDP (R00332, EC 2.7.4.8). Catalysed by guanylate kinase: gmk (CDUR_07120).
(4) GDP <=> GTP. ATP + GDP <=> ADP + GTP (R00330, EC 2.7.4.6). Catalysed by nucleoside-diphosphate kinase: ndk.

## Adenine ribonucleotide biosynthesis, IMP => ADP,ATP (module M00049, complete in this genome)
(1) IMP => N6-(1,2-Dicarboxyethyl)-AMP. GTP + IMP + L-Aspartate <=> GDP + Orthophosphate + N6-(1,2-Dicarboxyethyl)-AMP (R01135, EC 6.3.4.4). Catalysed by adenylosuccinate synthase: purA (CDUR_12105).
(2) N6-(1,2-Dicarboxyethyl)-AMP => AMP. N6-(1,2-Dicarboxyethyl)-AMP <=> Fumarate + AMP (R01083, EC 4.3.2.2). Catalysed by adenylosuccinate lyase: purB (CDUR_11615).
(3) AMP <=> ADP. ATP + AMP <=> 2 ADP (R00127, EC 2.7.4.3). Catalysed by adenylate kinase: adk (CDUR_02255).
(4) ADP <=> ATP. ATP + NDP <=> ADP + Nucleoside triphosphate (R00331, EC 2.7.4.6). Catalysed by nucleoside-diphosphate kinase: ndk.

## Pyrimidine ribonucleotide biosynthesis, UMP => UDP/UTP,CDP/CTP (module M00052, partly present)
(1) UMP <=> UDP. ATP + UMP <=> ADP + UDP (R00158, EC 2.7.4.22). Catalysed by uridylate kinase: pyrH (CDUR_08300).
(2) UDP <=> UTP. ATP + UDP <=> ADP + UTP (R00156, EC 2.7.4.6). Catalysed by nucleoside-diphosphate kinase: ndk.
(3) UTP => CTP. Reaction R00571 or R00573. No gene is listed for this step.
(4) CTP <=> CDP. ATP + CDP <=> ADP + CTP (R00570, EC 2.7.4.6). Catalysed by nucleoside-diphosphate kinase: ndk.

## Further reactions
* Adenosine => Inosine. Adenosine + H2O <=> Inosine + Ammonia (R01560, EC 3.5.4.4). Catalysed by adenosine deaminase: CDUR_02725; purine-nucleoside/S-methyl-5'-thioadenosine phosphorylase / adenosine deaminase: yfiH (CDUR_09030).
* Inosine <=> Hypoxanthine. Inosine + Orthophosphate <=> Hypoxanthine + alpha-D-Ribose 1-phosphate (R01863, EC 2.4.2.1). Catalysed by purine-nucleoside phosphorylase: deoD (CDUR_03645); purine-nucleoside/S-methyl-5'-thioadenosine phosphorylase / adenosine deaminase: yfiH.
* Guanosine <=> Guanine. Guanosine + Orthophosphate <=> Guanine + alpha-D-Ribose 1-phosphate (R02147, EC 2.4.2.1). Catalysed by purine-nucleoside phosphorylase: deoD; purine-nucleoside/S-methyl-5'-thioadenosine phosphorylase / adenosine deaminase: yfiH.
* AMP => Adenine. AMP + H2O <=> Adenine + D-Ribose 5-phosphate (R00182, EC 3.2.2.4). Catalysed by AMP nucleosidase: amn (CDUR_00320).
* Adenine <=> AMP. AMP + Diphosphate <=> Adenine + 5-Phospho-alpha-D-ribose 1-diphosphate (R00190, EC 2.4.2.7). Catalysed by adenine phosphoribosyltransferase: apt (CDUR_07320).
* Hypoxanthine => IMP. IMP + Diphosphate <=> Hypoxanthine + 5-Phospho-alpha-D-ribose 1-diphosphate (R01132, EC 2.4.2.8). Catalysed by hypoxanthine phosphoribosyltransferase: hpt (CDUR_11905).
* dGTP => Deoxyguanosine. dGTP + H2O <=> Deoxyguanosine + Triphosphate (R01856, EC 3.1.5.1). Catalysed by dGTPase: dgt (CDUR_09740).
* Deoxyguanosine <=> Guanine. Deoxyguanosine + Orthophosphate <=> Guanine + 2-Deoxy-D-ribose 1-phosphate (R01969, EC 2.4.2.1). Catalysed by purine-nucleoside phosphorylase: deoD.
* Guanine => GMP. GMP + Diphosphate <=> Guanine + 5-Phospho-alpha-D-ribose 1-diphosphate (R01229, EC 2.4.2.8). Catalysed by hypoxanthine phosphoribosyltransferase: hpt.
* dGMP <=> dGDP. ATP + dGMP <=> ADP + dGDP (R02090, EC 2.7.4.8). Catalysed by guanylate kinase: gmk.
* Uracil => UMP. UMP + Diphosphate <=> Uracil + 5-Phospho-alpha-D-ribose 1-diphosphate (R00966, EC 2.4.2.9). Catalysed by uracil phosphoribosyltransferase: upp (CDUR_02745); pyrimidine operon attenuation protein / uracil phosphoribosyltransferase: pyrR (CDUR_07155).
* CMP <=> CDP. ATP + CMP <=> ADP + CDP (R00512, EC 2.7.4.25). Catalysed by CMP/dCMP kinase: cmk (CDUR_06230).
* dUMP => dUDP. ATP + dUMP <=> ADP + dUDP (R02098, EC 2.7.4.9). Catalysed by dTMP kinase: tmk.
* dCMP <=> dCDP. ATP + dCMP <=> ADP + dCDP (R01665, EC 2.7.4.25). Catalysed by CMP/dCMP kinase: cmk.
* dCTP => dUTP. dCTP + H2O <=> dUTP + Ammonia (R02325, EC 3.5.4.13). Catalysed by dCTP deaminase: dcd (CDUR_12400).
* dTTP => dTMP. dTTP + H2O <=> dTMP + Diphosphate (R11323, EC 3.6.1.-). Catalysed by nucleoside triphosphate pyrophosphatase: yceF (CDUR_02820).
* Inosine => Hypoxanthine. Inosine + H2O <=> Hypoxanthine + D-Ribose (R01770, EC 3.2.2.1). Catalysed by purine nucleosidase: rihA (CDUR_12095).
* Adenosine => Adenine. Adenosine + H2O <=> Adenine + D-Ribose (R01245, EC 3.2.2.1). Catalysed by purine nucleosidase: rihA.
* Adenosine <=> Adenine. Adenosine + Orthophosphate <=> Adenine + alpha-D-Ribose 1-phosphate (R01561, EC 2.4.2.1). Catalysed by purine-nucleoside phosphorylase: deoD; purine-nucleoside/S-methyl-5'-thioadenosine phosphorylase / adenosine deaminase: yfiH.
* Xanthine => Xanthosine 5'-phosphate. Xanthosine 5'-phosphate + Diphosphate <=> Xanthine + 5-Phospho-alpha-D-ribose 1-diphosphate (R02142, EC 2.4.2.8). Catalysed by hypoxanthine phosphoribosyltransferase: hpt.
* Xanthosine => Xanthine. Xanthosine + H2O <=> Xanthine + D-Ribose (R02143, EC 3.2.2.1). Catalysed by purine nucleosidase: rihA.
* Xanthosine <=> Xanthine. Xanthosine + Orthophosphate <=> Xanthine + alpha-D-Ribose 1-phosphate (R02297, EC 2.4.2.1). Catalysed by purine-nucleoside phosphorylase: deoD.
* ATP => dATP. ATP + Formate <=> dATP + CO2 + H2O (R11634, EC 1.1.98.6). Catalysed by ribonucleoside-triphosphate reductase (formate): nrdD (CDUR_09445).
* GTP => dGTP. GTP + Formate <=> dGTP + CO2 + H2O (R11633, EC 1.1.98.6). Catalysed by ribonucleoside-triphosphate reductase (formate): nrdD.
* UTP => UMP. UTP + H2O <=> UMP + Diphosphate (R00662, EC 3.6.1.-). Catalysed by nucleoside triphosphate pyrophosphatase: yceF.
* UTP => dUTP. UTP + Formate <=> dUTP + CO2 + H2O (R11635, EC 1.1.98.6). Catalysed by ribonucleoside-triphosphate reductase (formate): nrdD.
* CTP => CMP. CTP + H2O <=> CMP + Diphosphate (R00515, EC 3.6.1.-). Catalysed by nucleoside triphosphate pyrophosphatase: yceF.
* CTP => dCTP. CTP + Formate <=> dCTP + CO2 + H2O (R11636, EC 1.1.98.6). Catalysed by ribonucleoside-triphosphate reductase (formate): nrdD.
* Guanosine => Guanine. Guanosine + H2O <=> Guanine + D-Ribose (R01677, EC 3.2.2.1). Catalysed by purine nucleosidase: rihA.
* XTP => Xanthosine 5'-phosphate. XTP + H2O <=> Xanthosine 5'-phosphate + Diphosphate (R02720, EC 3.6.1.66). Catalysed by XTP/dITP diphosphohydrolase: rdgB (CDUR_10810).
* dIDP <=> dITP. ATP + dIDP <=> ADP + dITP (R03530, EC 2.7.4.6). Catalysed by nucleoside-diphosphate kinase: ndk.
* dITP => 2'-Deoxyinosine 5'-phosphate. dITP + H2O <=> 2'-Deoxyinosine 5'-phosphate + Diphosphate (R03531, EC 3.6.1.66). Catalysed by XTP/dITP diphosphohydrolase: rdgB.
* Deoxyinosine <=> Hypoxanthine. Deoxyinosine + Orthophosphate <=> Hypoxanthine + 2-Deoxy-D-ribose 1-phosphate (R02748, EC 2.4.2.1). Catalysed by purine-nucleoside phosphorylase: deoD.
* IDP <=> ITP. ATP + IDP <=> ADP + ITP (R00722, EC 2.7.4.6). Catalysed by nucleoside-diphosphate kinase: ndk.
* dAMP <=> dADP. ATP + dAMP <=> ADP + dADP (R01547, EC 2.7.4.3). Catalysed by adenylate kinase: adk.
* Deoxyadenosine => Deoxyinosine. Deoxyadenosine + H2O <=> Deoxyinosine + Ammonia (R02556, EC 3.5.4.4). Catalysed by adenosine deaminase: CDUR_02725.
* Deoxyadenosine <=> Adenine. Deoxyadenosine + Orthophosphate <=> Adenine + 2-Deoxy-D-ribose 1-phosphate (R02557, EC 2.4.2.1). Catalysed by purine-nucleoside phosphorylase: deoD.

## Modules complete in this genome
* Adenine ribonucleotide biosynthesis, IMP => ADP,ATP (M00049)
* Guanine ribonucleotide biosynthesis, IMP => GDP,GTP (M00050)
* Deoxyribonucleotide biosynthesis, ADP/GDP/CDP/UDP => dATP/dGTP/dCTP/dUTP (M00053)
* Pyrimidine deoxyribonucleotide biosynthesis, UDP => dTTP (M00938)
